One subsystem of Model Exported from COBRA Toolbox (emilpaulitz/PCM), a genome-scale metabolic model of an organism or community that the file does not name: 14 reactions and 8 genes.

reaction | equation | compartment | EC | gene rule | PMID
CDP-ME_kinase | Adenosine 5-triphosphate + 4-Cytidine_5-diphospho-2-C-methyl-D-erythritol + 0.487235 prot_G00604 -> Adenosine 5-diphosphate + H+, proton + 2-Phospho-4-cytidine_5-diphospho-2-C-methyl-D-erythritol | chloroplast | 2.7.1.148 | ATYo_0_2G25980 | -
1-deoxy-D-xylulose-5-phosphate_isomeroreductase (reversible) | NADPH + H+, proton + 1-Deoxy-D-xylulose_5-phosphate + 2.7279 prot_G01222 -> NADP+ + 2-C-Methyl-D-erythritol_4-phosphate | chloroplast | 1.1.1.267 | ATYo_0_5G61350 | -
1-deoxy-D-xylulose-5-phosphate_isomeroreductase | NADP+ + 2-C-Methyl-D-erythritol_4-phosphate + 2.7279 prot_G01222 -> NADPH + H+, proton + 1-Deoxy-D-xylulose_5-phosphate | chloroplast | 1.1.1.267 | ATYo_0_5G61350 | -
1-deoxy-D-xylulose-5-phosphate_synthase | Pyruvate + H+, proton + Glyceraldehyde 3-phosphate + 33.4733 prot_G01192 -> 1-Deoxy-D-xylulose_5-phosphate + CO2, carbon dioxide | chloroplast | 2.2.1.7 | ATYo_0_4G22990 | -
(E)-4-hydroxy-3-methylbut-2-enyl-diphosphate synthase | H+, proton + 2 Reduced ferredoxin + 2-C-Methyl-D-erythritol 2 4-cyclodiphosphate + 0.447846 prot_standard -> H2O, water + 2 Oxidized ferredoxin + [PR0101] 1-Hydroxy-2-methyl-2-butenyl_4-diphosphate | chloroplast | 1.17.7.1 | - | -
isopentenyl-diphosphate:ferredoxin oxidoreductase | 2 H+, proton + 2 Reduced ferredoxin + [PR0101] 1-Hydroxy-2-methyl-2-butenyl_4-diphosphate + 3.32973 prot_G01167 -> H2O, water + [PR0101] Isopentenyl_diphosphate + 2 Oxidized ferredoxin | chloroplast | 1.17.7.4 | ATYo_0_4G41850 | -
isopentenyl-diphosphate Delta3-Delta2-isomerase | [PR0101] Isopentenyl_diphosphate + 0.000255203 prot_G00767 -> Dimethylallyl_diphosphate | chloroplast | 5.3.3.2 | ATYo_0_3G11860 | -
isopentenyl-diphosphate Delta3-Delta2-isomerase (reversible) | Dimethylallyl_diphosphate + 0.000255203 prot_G00767 -> [PR0101] Isopentenyl_diphosphate | chloroplast | 5.3.3.2 | ATYo_0_3G11860 | -
isopentenyl-diphosphate Delta3-Delta2-isomerase | [PR0101] Isopentenyl_diphosphate + 0.000257832 prot_G01399 -> Dimethylallyl_diphosphate | chloroplast | 5.3.3.2 | ATYo_0_5G24090 | -
isopentenyl-diphosphate Delta3-Delta2-isomerase (reversible) | Dimethylallyl_diphosphate + 0.000257832 prot_G01399 -> [PR0101] Isopentenyl_diphosphate | chloroplast | 5.3.3.2 | ATYo_0_5G24090 | -
dimethylallyl diphosphate:ferredoxin oxidoreductase | 2 H+, proton + 2 Reduced ferredoxin + [PR0101] 1-Hydroxy-2-methyl-2-butenyl_4-diphosphate + 3.32973 prot_G01167 -> H2O, water + 2 Oxidized ferredoxin + Dimethylallyl_diphosphate | chloroplast | 1.17.7.4 | ATYo_0_4G41850 | -
2-C-methyl-D-erythritol 4-phosphate cytidylyltransferase | H+, proton + 2-C-Methyl-D-erythritol_4-phosphate + Cytidine triphosphate + 0.310545 prot_G00547 -> Diphosphate, Pyrophosphate + 4-Cytidine_5-diphospho-2-C-methyl-D-erythritol | chloroplast | 2.7.7.60 | ATYo_0_2G11310 | -
2-C-methyl-D-erythritol_4-phosphate_cytidylyltransferase (reversible) | Diphosphate, Pyrophosphate + 4-Cytidine_5-diphospho-2-C-methyl-D-erythritol + 0.310545 prot_G00547 -> H+, proton + 2-C-Methyl-D-erythritol_4-phosphate + Cytidine triphosphate | chloroplast | 2.7.7.60 | ATYo_0_2G11310 | -
2-Phospho-4-(cytidine 5'-diphospho)-2-C-methyl-D-erythritol CMP-lyase (cyclizing) | 2-Phospho-4-cytidine_5-diphospho-2-C-methyl-D-erythritol + 2.29444 prot_G00131 -> 2-C-Methyl-D-erythritol 2 4-cyclodiphosphate + Cytidine 5-monophosphate | chloroplast | 4.6.1.12 | ATYo_0_1G56950 | -

Genes: ATYo_0_2G25980, ATYo_0_5G61350, ATYo_0_4G22990, ATYo_0_2G11310, ATYo_0_3G11860, ATYo_0_5G24090, ATYo_0_1G56950, ATYo_0_4G41850

Subsystem: MetaCyc:methylerythritol phosphate pathway II